Cysteine and methionine metabolism in an organism or community that the file does not name
Subsystem of pstv7 (gregmedlock/psy_recon), a genome-scale metabolic model of an organism or community that the file does not name. It holds 5 reactions and 5 genes.

1. 1,2-dihydroxy-3-keto-5-methylthiopentene dioxygenase (2-keto-4-methylthiobutyrate), EC 1.13.11.54
   1,2-dihydroxy-3-keto-5-methylthiopentene + O2 => 4-methylthio 2-oxobutyrate + H+ + Formate  (cytosol)
   Genes: PSPTO_2046

2. O-succinylhomoserine lyase (H2S), EC 2.5.1.48, 4.2.99.9, 2.5.1.-
   O-Succinyl-L-homoserine + H2S => H+ + Succinate + Homocysteine  (cytosol)
   Genes: PSPTO_3810

3. methionine synthase, EC 2.1.1.13, 2.1.1.14
   5-Methyltetrahydrofolate + Homocysteine <=> Tetrahydrofolate + L-Methionine  (cytosol)
   Genes: PSPTO_2732

4. serine O-acetyltransferase, EC 2.3.1.30
   Acetyl-CoA + L-Serine => CoA + O-Acetyl-L-serine  (cytosol)
   Genes: PSPTO_1421

5. cysteine synthase, EC 2.5.1.47, 2.5.1.65, 4.2.99.8
   O-Acetyl-L-serine + H2S => H+ + Acetate + L-Cysteine  (cytosol)
   Genes: PSPTO_3902

Genes: PSPTO_3902, PSPTO_2046, PSPTO_2732, PSPTO_3810, PSPTO_1421